A KEGG organism pathway
Organism: Brachyspira hyodysenteriae WA1 (Prokaryotes > Bacteria > Spirochaetota > Brachyspira)
The steps and any description are KEGG's general ones. This genome's genes are matched to them by orthology.

## Reaction sequence 1
1) L-Aspartate => 4-Phospho-L-aspartate. ATP + L-Aspartate <=> ADP + 4-Phospho-L-aspartate (R00480, EC 2.7.2.4). Catalysed by aspartate kinase: BHWA1_01701.
2) 4-Phospho-L-aspartate => L-Aspartate 4-semialdehyde. L-Aspartate 4-semialdehyde + Orthophosphate + NADP+ <=> 4-Phospho-L-aspartate + NADPH + H+ (R02291, EC 1.2.1.11). Catalysed by aspartate-semialdehyde dehydrogenase: asd (BHWA1_01648).
3) L-Aspartate 4-semialdehyde <=> L-Homoserine. L-Homoserine + NAD+ <=> L-Aspartate 4-semialdehyde + NADH + H+ (R01773, EC 1.1.1.3). Catalysed by homoserine dehydrogenase: BHWA1_00358. Alternatively: L-Homoserine + NADP+ <=> L-Aspartate 4-semialdehyde + NADPH + H+ (R01775, EC 1.1.1.3). Catalysed by homoserine dehydrogenase: BHWA1_00358.
4) L-Homoserine => O-Phospho-L-homoserine. ATP + L-Homoserine <=> ADP + O-Phospho-L-homoserine (R01771, EC 2.7.1.39). Catalysed by homoserine kinase: thrB (BHWA1_00610).
5) O-Phospho-L-homoserine => L-Threonine. O-Phospho-L-homoserine + H2O <=> L-Threonine + Orthophosphate (R01466, EC 4.2.3.1). Catalysed by threonine synthase: thrC (BHWA1_00611).

## Reaction sequence 2 (genes listed for only part of it)
1) 3-Phospho-D-glycerate <=> 3-Phosphonooxypyruvate. 3-Phospho-D-glycerate + NAD+ <=> 3-Phosphonooxypyruvate + NADH + H+ (R01513, EC 1.1.1.95). Catalysed by D-3-phosphoglycerate dehydrogenase / 2-oxoglutarate reductase: serA (BHWA1_00562).
2) 3-Phosphonooxypyruvate <=> O-Phospho-L-serine. Reaction R04173. No gene is listed for this step.
3) O-Phospho-L-serine => L-Serine. O-Phospho-L-serine + H2O <=> L-Serine + Orthophosphate (R00582, EC 3.1.3.3). Catalysed by phosphoserine phosphatase: serB (BHWA1_00561).

## Further reactions
* Glycine <=> L-Serine. 5,10-Methylenetetrahydrofolate + Glycine + H2O <=> Tetrahydrofolate + L-Serine (R00945, EC 2.1.2.1). Catalysed by glycine hydroxymethyltransferase: glyA (BHWA1_02380).
* L-Serine => Pyruvate. L-Serine <=> Pyruvate + Ammonia (R00220, EC 4.3.1.17). Catalysed by L-serine dehydratase: sdaB (BHWA1_02268), sdaA (BHWA1_02269).
* L-Threonine <=> Glycine. L-Threonine <=> Glycine + Acetaldehyde (R00751, EC 4.1.2.48). Catalysed by threonine aldolase: BHWA1_00425.
* Glycine <=> L-Allothreonine. L-Allothreonine <=> Glycine + Acetaldehyde (R06171, EC 4.1.2.48). Catalysed by threonine aldolase: BHWA1_00425.
* L-Serine => L-Tryptophan. L-Serine + Indoleglycerol phosphate <=> L-Tryptophan + D-Glyceraldehyde 3-phosphate + H2O (R02722, EC 4.2.1.20). Catalysed by tryptophan synthase beta chain: trpB (BHWA1_00772).
* D-Glycerate <=> Hydroxypyruvate. D-Glycerate + NAD+ <=> Hydroxypyruvate + NADH + H+ (R01388, EC 1.1.1.29). Catalysed by glycerate dehydrogenase: BHWA1_02068.
* D-Glycerate => 2-Phospho-D-glycerate. D-Glycerate + ATP <=> 2-Phospho-D-glycerate + ADP (R08572, EC 2.7.1.165). Catalysed by glycerate 2-kinase: glxK (BHWA1_01463).
* 2-Phospho-D-glycerate <=> 3-Phospho-D-glycerate (R01518, EC 5.4.2.11). Catalysed by 2,3-bisphosphoglycerate-dependent phosphoglycerate mutase: BHWA1_01885.

## Compounds on the reference map, across all species
CO2; Ammonia; Pyruvate; Glycine; Glyoxylate; L-Aspartate; L-Serine; L-Tryptophan; L-Cysteine; Tetrahydrofolate; 2-Oxobutanoate; Choline; 5,10-Methylenetetrahydrofolate; Hydroxypyruvate; L-Threonine; 3-Phospho-D-glycerate; Sarcosine; D-Glycerate; L-Homoserine; Creatine; 5-Aminolevulinate; L-Aspartate 4-semialdehyde; Methylglyoxal; Betaine aldehyde; Guanidinoacetate; 2-Phospho-D-glycerate; Betaine; D-Serine; 1,3-Diaminopropane; O-Phospho-L-serine; N,N-Dimethylglycine; O-Phospho-L-homoserine; [Protein]-S8-aminomethyldihydrolipoyllysine; Aminoacetone; Lipoylprotein; L-Cystathionine; Phosphatidylserine; Dihydrolipoylprotein; 4-Phospho-L-aspartate; (R)-1-Aminopropan-2-ol; 3-Phosphonooxypyruvate; L-2,4-Diaminobutanoate; L-2-Amino-3-oxobutanoic acid; L-Allothreonine; Ectoine; N(gamma)-Acetyldiaminobutyrate; 5-Hydroxyectoine; N(alpha)-Acetyl-L-2,4-diaminobutyrate

The pathway described above: Glycine, serine and threonine metabolism - Brachyspira hyodysenteriae WA1
KEGG pathway bhy00260
Class: Metabolism > Amino acid metabolism

Serine is derived from 3-phospho-D-glycerate, an intermediate of glycolysis, and glycine is derived from serine. Threonine is an essential amino acid, which animals cannot synthesize. In bacteria and plants, threonine is derived from aspartate.

## Modules complete in this genome
* Threonine biosynthesis, aspartate => homoserine => threonine (M00018)

## Related pathways
* Glycolysis / Gluconeogenesis; Citrate cycle (TCA cycle); Purine metabolism; Alanine, aspartate and glutamate metabolism; Cysteine and methionine metabolism; Valine, leucine and isoleucine biosynthesis; Lysine biosynthesis; Arginine and proline metabolism; Cyanoamino acid metabolism; D-Amino acid metabolism; Glycerophospholipid metabolism; Sphingolipid metabolism; Pyruvate metabolism; Glyoxylate and dicarboxylate metabolism; Propanoate metabolism; Methane metabolism; Porphyrin metabolism; Sulfur metabolism
